Organism: Homo sapiens
Category: Metabolite Pathway / Metabolic

Summary
A triglyceride (TG, triacylglycerol, TAG, or triacylglyceride) is an ester derived from glycerol and three fatty acids. Triglycerides are the main constituents of body fat in humans and other animals, as well as vegetable fat. They are also present in the blood to enable the bidirectional transference of adipose fat and blood glucose from the liver, and are a major component of human skin oils. (Wikipedia) De novo biosynthesis of triglycerides is also known as the phosphatidic acid pathway, and it is mainly associated with the liver and adipose tissue. All membrane-localized enzymes are coloured dark green in the image. First, dihydroxyacetone phosphate (or glycerone phosphate) from glycolysis is used by the cytosolic enzyme glycerol-3-phosphate dehydrogenase [NAD(+)] to synthesize sn-glycerol 3-phosphate. Second, the mitochondrial outer membrane enzyme glycerol-3-phosphate acyltransferase esterifies an acyl-group to the sn-1 position of sn-glycerol 3-phosphate to form 1-acyl-sn-glycerol 3-phosphate (lysophosphatidic acid or LPA). The next three steps are localized to the endoplasmic reticulum membrane. The enzyme 1-acyl-sn-glycerol-3-phosphate acyltransferase converts LPA into phosphatidic acid (1,2-diacyl-sn-glycerol 3-phosphate) by esterifying an acyl-group to the sn-2 position of the glycerol backbone. Next, magnesium-dependent phosphatidate phosphatase catalyzes the conversion of phosphatidic acid into diacylglycerol. Last, the enzyme diacylglycerol O-acyltransferase synthesizes triacylglycerol from diacylglycerol and a fatty acyl-CoA.

Proteins
Glycerol-3-phosphate acyltransferase 1, mitochondrial (GPAM, Q9HCL2); Glycerol-3-phosphate dehydrogenase [NAD(+)], cytoplasmic (GPD1, P21695); 1-acyl-sn-glycerol-3-phosphate acyltransferase alpha (AGPAT1, Q99943); Diacylglycerol O-acyltransferase 1 (DGAT1, O75907); Phosphatidate phosphatase LPIN1 (LPIN1, Q14693)

Metabolites
Coenzyme A; DG(18:3(9Z,12Z,15Z)/18:0/0:0); Dihydroxyacetone phosphate; Eicosatetraenoyl-CoA; Glycerol 3-phosphate; Hydrogen Ion; LPA(18:3(9Z,12Z,15Z)/0:0); NAD; NADH; PA(18:3(9Z,12Z,15Z)/18:0); Phosphate; Stearoyl-CoA; TG(18:3(9Z,12Z,15Z)/18:0/20:4(8Z,11Z,14Z,17Z)); Water; alpha-Linolenoyl-CoA

Reactions and transport
1. NADH + Dihydroxyacetone phosphate + Hydrogen Ion => NAD + Glycerol 3-phosphate; catalysed by Glycerol-3-phosphate dehydrogenase [NAD(+)], cytoplasmic (GPD1)
2. alpha-Linolenoyl-CoA + Glycerol 3-phosphate => Coenzyme A + LPA(18:3(9Z,12Z,15Z)/0:0); catalysed by Glycerol-3-phosphate acyltransferase 1, mitochondrial (GPAM)
3. Stearoyl-CoA + LPA(18:3(9Z,12Z,15Z)/0:0) => Coenzyme A + PA(18:3(9Z,12Z,15Z)/18:0); catalysed by 1-acyl-sn-glycerol-3-phosphate acyltransferase alpha (AGPAT1)
4. Water + PA(18:3(9Z,12Z,15Z)/18:0) => DG(18:3(9Z,12Z,15Z)/18:0/0:0) + Phosphate; catalysed by Phosphatidate phosphatase LPIN1 (LPIN1)
5. DG(18:3(9Z,12Z,15Z)/18:0/0:0) + Eicosatetraenoyl-CoA => Coenzyme A + TG(18:3(9Z,12Z,15Z)/18:0/20:4(8Z,11Z,14Z,17Z)); catalysed by Diacylglycerol O-acyltransferase 1 (DGAT1)

Linked pathways
Glycolysis via Dihydroxyacetone phosphate

References
PMID 18238778, PMID 21873652, PMID 16214399, PMID 8944226, PMID 24549054, PMID 7772607, PMID 14702039, PMID 17974005

Pathway: De Novo Triacylglycerol Biosynthesis TG(18:3(9Z,12Z,15Z)/18:0/20:4(8Z,11Z,14Z,17Z)) (SMP0025641, PW026516)